One subsystem of AGORA2 Bacillus cereus VD214, a genome-scale metabolic model of Bacillus cereus VD214, version 2.01: 3 reactions and 3 genes.

1. S-Adenosyl-L-methionine:unsaturated-phospholipid methyltransferase
   S-Adenosyl-L-methionine + Phospholipid olefinic fatty acid <-> S-Adenosyl-L-homocysteine + H+ + Phospholipid methylene fatty acid  (cytosol)
   Genes: IKI_RS05005

2. S-Adenosyl-L-methionine: Avermectin B2a aglycone methyltransferase
   Avermectin B2a aglycone + S-Adenosyl-L-methionine <-> S-Adenosyl-L-homocysteine + Avermectin A2a aglycone + H+  (cytosol)
   Genes: IKI_RS03460 or WP_000428841.1

3. S-adenosyl-L-homocysteine:Norgalanthamine N-methyltransferase
   S-Adenosyl-L-methionine + Epinorgalanthamine <-> S-Adenosyl-L-homocysteine + Galanthamine + H+  (cytosol)
   Genes: IKI_RS03460 or WP_000428841.1

Genes: IKI_RS05005, IKI_RS03460, WP_000428841.1

Subsystem: Isoquinoline alkaloid biosynthesis